A KEGG organism pathway
Organism: Myotis lucifugus (little brown bat) (Eukaryotes > Animals > Mammals > Chiroptera) (part 14 of 14)
The steps and any description are KEGG's general ones. This genome's genes are matched to them by orthology.

## Further reactions
- 9-cis-Retinal <=> 9-cis-Retinoic acid. 9-cis-Retinal + Oxygen + H2O <=> 9-cis-Retinoic acid + Hydrogen peroxide (R08384, EC 1.2.3.1). Catalysed by aldehyde oxidase: 102432042, 102432361, AOX1.
- 9-cis-Retinal <=> 9-cis-Retinoic acid. 9-cis-Retinal + NAD+ + H2O <=> 9-cis-Retinoic acid + NADH + H+ (R08385, EC 1.2.1.36). Catalysed by retinal dehydrogenase: ALDH1A1, ALDH1A3, ALDH1A2.
- 9-cis-Retinol <=> 9-cis-Retinal. 9-cis-Retinol + NADP+ <=> 9-cis-Retinal + NADPH + H+ (R08383, EC 1.1.1.-). Catalysed by dehydrogenase/reductase SDR family member 4: 102431416; retinol dehydrogenase 11: RDH11; retinol dehydrogenase 12: RDH12.
- 5alpha-Pregnane-3,20-dione <=> Allopregnanolone. 5alpha-Pregnane-3,20-dione + NADPH + H+ <=> Allopregnanolone + NADP+ (R08957, EC 1.1.1.213). Catalysed by aldo-keto reductase family 1 member C3: 102421358, 102428982.
- Allopregnanolone <=> 5alpha-Pregnane-3alpha,17alpha-diol-20-one. Allopregnanolone + [Reduced NADPH---hemoprotein reductase] + Oxygen <=> 5alpha-Pregnane-3alpha,17alpha-diol-20-one + [Oxidized NADPH---hemoprotein reductase] + H2O (R13213, EC 1.14.14.19). Catalysed by steroid 17alpha-monooxygenase / 17alpha-hydroxyprogesterone deacetylase: 102417518.
- 5alpha-Pregnan-20alpha-ol-3-one <=> 5alpha-Pregnane-3alpha,20alpha-diol. 5alpha-Pregnan-20alpha-ol-3-one + NADPH + H+ <=> 5alpha-Pregnane-3alpha,20alpha-diol + NADP+ (R08960, EC 1.1.1.213). Catalysed by aldo-keto reductase family 1 member C3: 102421358, 102428982.
- N-Acetyl-D-galactosamine <=> N-Acetyl-alpha-D-galactosamine 1-phosphate. N-Acetyl-D-galactosamine + ATP <=> N-Acetyl-alpha-D-galactosamine 1-phosphate + ADP (R08967, EC 2.7.1.157). Catalysed by N-acetylgalactosamine kinase: GALK2 (102428348).
- Links Long-chain acyl-CoA and CoA. Long-chain acyl-CoA + H2O <=> Long-chain fatty acid + CoA (R09450, EC 3.1.2.2). Catalysed by acyl-coenzyme A thioesterase 1/2/4: 102440418, ACOT4; acyl-coenzyme A thioesterase THEM4: THEM4 (102417517), 102427328; acyl-coenzyme A thioesterase 7: ACOT7; acyl-coenzyme A thioesterase THEM5: THEM5 (102416889); acyl-coenzyme A thioesterase MBLAC2: MBLAC2 (102442501).
- FADH2 <=> FAD. FAD + NADPH + H+ <=> FADH2 + NADP+ (R09520, EC 1.5.1.30). Catalysed by biliverdin reductase / flavin reductase: BLVRB.
- Phosphatidylinositol-3,4,5-trisphosphate <=> 1-Phosphatidyl-1D-myo-inositol 3,4-bisphosphate. Phosphatidylinositol-3,4,5-trisphosphate + H2O <=> 1-Phosphatidyl-1D-myo-inositol 3,4-bisphosphate + Orthophosphate (R09827, EC 3.1.3.36, 3.1.3.86). Catalysed by inositol polyphosphate 5-phosphatase INPP5B/F: INPP5B, OCRL; phosphatidylinositol-3,4,5-trisphosphate 5-phosphatase 1: INPP5D (102431945); phosphatidylinositol-3,4,5-trisphosphate 5-phosphatase 2: INPPL1 (102419220); synaptojanin: 102421979, SYNJ2.
- 2,3-Epoxymenaquinone <=> Menaquinol. 2,3-Epoxymenaquinone + Gla protein + H2O <=> Menaquinol + Gla protein precursor + CO2 + Oxygen (R09991, EC 4.1.1.90). Catalysed by vitamin K-dependent gamma-carboxylase: GGCX.
- 2,3-Epoxymenaquinone <=> Menaquinone. 2,3-Epoxymenaquinone + Dithiothreitol <=> Menaquinone + Oxidized dithiothreitol + H2O (R09992, EC 1.17.4.4). Catalysed by vitamin-K-epoxide reductase (warfarin-sensitive): VKORC1L1, VKORC1.
- Linamarin <=> Acetone cyanohydrin. Linamarin + H2O <=> Acetone cyanohydrin + beta-D-Glucose (R10040, EC 3.2.1.21). Catalysed by beta-glucosidase: 102418990.
- N-Acetylaspartylglutamylglutamate <=> N-Acetylaspartylglutamate. N-Acetylaspartylglutamylglutamate + H2O <=> N-Acetylaspartylglutamate + L-Glutamate (R10688, EC 3.4.17.21). Catalysed by glutamate carboxypeptidase II (folate hydrolase 1): 102429206.
- N-Acetylaspartylglutamate <=> N-Acetyl-L-aspartate. ATP + N-Acetyl-L-aspartate + L-Glutamate <=> ADP + Orthophosphate + N-Acetylaspartylglutamate (R10678, EC 6.3.2.41, 6.3.2.42). Catalysed by beta-citrylglutamate/N-acetylaspartylglutamate synthase: RIMKLB; N-acetylaspartylglutamate/N-acetylaspartylglutamylglutamate synthase: RIMKLA (102430712).
- N-Acetylaspartylglutamate <=> N-Acetyl-L-aspartate. N-Acetylaspartylglutamate + H2O <=> N-Acetyl-L-aspartate + L-Glutamate (R10687, EC 3.4.17.21). Catalysed by glutamate carboxypeptidase II (folate hydrolase 1): 102429206.
- N-Acetylaspartylglutamylglutamate <=> N-Acetylaspartylglutamate. ATP + N-Acetylaspartylglutamate + L-Glutamate <=> ADP + Orthophosphate + N-Acetylaspartylglutamylglutamate (R10693, EC 6.3.2.42). Catalysed by N-acetylaspartylglutamate/N-acetylaspartylglutamylglutamate synthase: RIMKLA.
- Very-long-chain (3R)-3-hydroxyacyl-CoA <=> Very-long-chain 3-oxoacyl-CoA. Very-long-chain (3R)-3-hydroxyacyl-CoA + NADP+ <=> Very-long-chain 3-oxoacyl-CoA + NADPH + H+ (R10826, EC 1.1.1.330). Catalysed by 17beta-estradiol 17-dehydrogenase / very-long-chain 3-oxoacyl-CoA reductase: HSD17B12, 102433871.
- Very-long-chain (3R)-3-hydroxyacyl-CoA <=> Very-long-chain trans-2,3-dehydroacyl-CoA. Very-long-chain (3R)-3-hydroxyacyl-CoA <=> Very-long-chain trans-2,3-dehydroacyl-CoA + H2O (R10827, EC 4.2.1.134). Catalysed by very-long-chain (3R)-3-hydroxyacyl-CoA dehydratase: HACD4 (102416899), HACD1 (102417732), HACD3 (102424520), HACD2 (102424622).
- 1-Phosphatidyl-1D-myo-inositol 3,5-bisphosphate <=> 1-Phosphatidyl-1D-myo-inositol 5-phosphate. 1-Phosphatidyl-1D-myo-inositol 3,5-bisphosphate + H2O <=> 1-Phosphatidyl-1D-myo-inositol 5-phosphate + Orthophosphate (R10928, EC 3.1.3.95). Catalysed by myotubularin: MTM1; myotubularin-related protein 1/2: 102428817, MTMR1 (102436331); myotubularin-related protein 3/4: MTMR3 (102419424), MTMR4 (102434629); myotubularin-related protein 6/7/8: MTMR6 (102422584), MTMR7 (102431807); myotubularin-related protein 14: MTMR14 (102423847).
- 1-Phosphatidyl-1D-myo-inositol 5-phosphate <=> 1-Phosphatidyl-D-myo-inositol 4,5-bisphosphate. ATP + 1-Phosphatidyl-1D-myo-inositol 5-phosphate <=> ADP + 1-Phosphatidyl-D-myo-inositol 4,5-bisphosphate (R05803, EC 2.7.1.149). Catalysed by 1-phosphatidylinositol-5-phosphate 4-kinase: PIP4K2A (102417618), PIP4K2B (102431820), PIP4K2C (102436681).
- (S)-2-Aminobutanoate <=> 2-Oxobutanoate. (S)-2-Aminobutanoate + 2-Oxoglutarate <=> 2-Oxobutanoate + L-Glutamate (R10991, EC 2.6.1.42). Catalysed by branched-chain amino acid aminotransferase: BCAT2, BCAT1.
- (S)-2-Aminobutanoate <=> 2-Oxobutanoate. L-Alanine + 2-Oxobutanoate <=> Pyruvate + (S)-2-Aminobutanoate (R10992, EC 2.6.1.44). Catalysed by alanine-glyoxylate transaminase / (R)-3-amino-2-methylpropionate-pyruvate transaminase: AGXT2.
- (S)-2-Aminobutanoate <=> gamma-L-Glutamyl-L-2-aminobutyrate. ATP + L-Glutamate + (S)-2-Aminobutanoate <=> ADP + Orthophosphate + gamma-L-Glutamyl-L-2-aminobutyrate (R10993, EC 6.3.2.2). Catalysed by glutamate---cysteine ligase catalytic subunit: GCLC; glutamate---cysteine ligase regulatory subunit: GCLM.
- gamma-L-Glutamyl-L-2-aminobutyrate <=> Ophthalmate. ATP + gamma-L-Glutamyl-L-2-aminobutyrate + Glycine <=> ADP + Orthophosphate + Ophthalmate (R10994, EC 6.3.2.3). Catalysed by glutathione synthase: GSS.
- Isomaltose <=> D-Glucose. Isomaltose + H2O <=> alpha-D-Glucose + D-Glucose (R01718, EC 3.2.1.10). Catalysed by sucrase-isomaltase: SI.
- 1-Phosphatidyl-1D-myo-inositol 3,5-bisphosphate <=> 1-Phosphatidyl-1D-myo-inositol 3-phosphate. 1-Phosphatidyl-1D-myo-inositol 3,5-bisphosphate + H2O <=> 1-Phosphatidyl-1D-myo-inositol 3-phosphate + Orthophosphate (R12124, EC 3.1.3.-). Catalysed by phosphatidylinositol 3,5-bisphosphate 5-phosphatase: FIG4 (102430482).
- Polyprenol <=> Dolichol. Dolichol + NADP+ <=> Polyprenol + NADPH + H+ (R12299, EC 1.3.1.94). Catalysed by 3-oxo-5-alpha-steroid 4-dehydrogenase 3 / polyprenol reductase: SRD5A3.
- Dolichol <=> Dolichyl phosphate. CTP + Dolichol <=> CDP + Dolichyl phosphate (R01018, EC 2.7.1.108). Catalysed by dolichol kinase: DOLK (102431835).
- Dolichal <=> ditrans,polycis-Polyprenal. Dolichal + NADP+ <=> ditrans,polycis-Polyprenal + NADPH + H+ (R13444, EC 1.3.1.94). Catalysed by 3-oxo-5-alpha-steroid 4-dehydrogenase 3 / polyprenol reductase: SRD5A3.
- C22972 <=> C22966 + Hexadecanoic acid. C22972 + H2O <=> C22966 + Hexadecanoic acid (R12687, EC 3.-.-.-). Catalysed by GPI inositol-deacylase: PGAP1.
- C22966 <=> C22967. C22966 + H2O <=> C22967 + Unsaturated fatty acid (R13395, EC 3.1.1.-). Catalysed by post-GPI attachment to proteins factor 3: PGAP3.
- Daidzin <=> Daidzein. Daidzin + H2O <=> Daidzein + beta-D-Glucose (R13051, EC 3.2.1.21). Catalysed by beta-glucosidase: 102418990.
- Sialyl-3-paragloboside <=> IV4GalNAcb-SPG ganglioside. Sialyl-3-paragloboside + UDP-N-acetyl-D-galactosamine <=> IV4GalNAcb-SPG ganglioside + UDP (R13169, EC 2.4.1.165). Catalysed by beta-1,4-N-acetylgalactosaminyltransferase 2: B4GALNT2 (102419850).
- Globo-H <=> Globo-A. Globo-H + UDP-N-acetyl-D-galactosamine <=> Globo-A + UDP (R13171, EC 2.4.1.40). Catalysed by histo-blood group ABO system transferase: 102435523, 102436658, 102436972.
- Globo-H <=> Globo-B. Globo-H + UDP-D-galactose <=> Globo-B + UDP (R13172, EC 2.4.1.37). Catalysed by histo-blood group ABO system transferase: 102435523, 102436658, 102436972.
- 5alpha-Pregnane-3,20-dione <=> 5alpha-Pregnan-17alpha-ol-3,20-dione. 5alpha-Pregnane-3,20-dione + [Reduced NADPH---hemoprotein reductase] + Oxygen <=> 5alpha-Pregnan-17alpha-ol-3,20-dione + [Oxidized NADPH---hemoprotein reductase] + H2O (R13212, EC 1.14.14.19). Catalysed by steroid 17alpha-monooxygenase / 17alpha-hydroxyprogesterone deacetylase: 102417518.
- (GlcN)1 (Man)3 (EtN)2 (P)2 (protein)1 (Ino-P)1 <=> (GalNAc)1 (GlcN)1 (Man)3 (EtN)2 (P)2 (protein)1 (Ino-P)1. UDP-N-acetyl-D-galactosamine + G13046 <=> UDP + G13350 (R13390). Catalysed by post-GPI attachment to proteins factor 4: PGAP4 (102431663).
- (GalNAc)1 (GlcN)1 (Man)3 (EtN)2 (P)2 (protein)1 (Ino-P)1 <=> (Gal)1 (GalNAc)1 (GlcN)1 (Man)3 (EtN)2 (P)2 (protein)1 (Ino-P)1. UDP-D-galactose + G13350 <=> UDP + G13351 (R13391, EC 2.4.1.62). Catalysed by ganglioside galactosyltransferase: B3GALT4.
- 21-Deoxycortisol <=> 11beta-Hydroxyandrost-4-ene-3,17-dione. 21-Deoxycortisol + [Reduced NADPH---hemoprotein reductase] + Oxygen <=> 11beta-Hydroxyandrost-4-ene-3,17-dione + Acetate + [Oxidized NADPH---hemoprotein reductase] + H2O (R13460, EC 1.14.14.32). Catalysed by steroid 17alpha-monooxygenase / 17alpha-hydroxyprogesterone deacetylase: 102417518.
- Acyl-[acyl-carrier protein] + Malonyl-[acyl-carrier protein] <=> 3-Oxoacyl-[acyl-carrier protein] + CO2 + Acyl-carrier protein (R02768, EC 2.3.1.179). Catalysed by 3-oxoacyl-[acyl-carrier-protein] synthase II: OXSM.

## Other genes on the map
- 102433574: LOW QUALITY PROTEIN: cytochrome b-c1 complex subunit Rieske, mitochondrial-like [K00411; EC 7.1.1.8]
- CYTB (27214826): cytochrome b [K00412]
- 102423565: ubiquinol-cytochrome c reductase cytochrome c1 subunit [K00413]
- 102440900: ubiquinol-cytochrome c reductase core subunit 1 [K00414]
- 102421212: ubiquinol-cytochrome c reductase core subunit 2 [K00415]
- 102424537: ubiquinol-cytochrome c reductase subunit 6 [K00416]
- 102427903: ubiquinol-cytochrome c reductase subunit 7 [K00417]
- 102434005: ubiquinol-cytochrome c reductase subunit 8 [K00418]
- 102420689: ubiquinol-cytochrome c reductase subunit 9 [K00419]
- 102417966: ubiquinol-cytochrome c reductase subunit 10 [K00420]
- SCD (102426856): acyl-CoA desaturase [K00507; EC 1.14.19.1]
- SCD5 (102435589): stearoyl-CoA desaturase 5 [K00507; EC 1.14.19.1]
- B3GAT1 (102427881): galactosylgalactosylxylosylprotein 3-beta-glucuronosyltransferase 1 [K00735; EC 2.4.1.135]
- ST6GAL2 (102432063): beta-galactoside alpha-2,6-sialyltransferase 2 [K00779; EC 2.4.3.1]
- ATP4A (102427161): LOW QUALITY PROTEIN: potassium-transporting ATPase alpha chain 1 [K01542; EC 7.2.2.19]
- ATP4B (102433406): potassium-transporting ATPase subunit beta [K01543; EC 7.2.2.19]
- ATP12A (102430275): LOW QUALITY PROTEIN: potassium-transporting ATPase alpha chain 2 [K01544; EC 7.2.2.19]
- GLCE (102423949): D-glucuronyl C5-epimerase [K01793; EC 5.1.3.17]
- ATP8 (27214820): ATP synthase F0 subunit 8 [K02125]
- ATP6 (27214795): ATP synthase F0 subunit 6 [K02126]
- ATP5PB (102419408): ATP synthase F(0) complex subunit B1, mitochondrial [K02127]
- 102436003: F-type H+-transporting ATPase subunit b [K02127]
- ATP5MC3 (102418089): ATP synthase F(0) complex subunit C3, mitochondrial isoform X2 [K02128]
- ATP5MC2 (102427983): ATP synthase F(0) complex subunit C2, mitochondrial [K02128]
- 102432036: F-type H+-transporting ATPase subunit c [K02128]
- ATP5MC1 (102433797): ATP synthase F(0) complex subunit C1, mitochondrial [K02128]
- ATP5MF (102435261): F-type H+-transporting ATPase subunit f [K02130]
- ATP5PF (102431599): ATP synthase-coupling factor 6, mitochondrial [K02131]
- ATP5F1A (102435191): ATP synthase subunit alpha, mitochondrial isoform X1 [K02132]
- ATP5F1B (102426717): ATP synthase subunit beta, mitochondrial [K02133; EC 7.1.2.2]
- ATP5F1D (102421814): ATP synthase subunit delta, mitochondrial [K02134]
- 102437333: F-type H+-transporting ATPase subunit epsilon [K02135]
- ATP5F1E (102443051): ATP synthase subunit epsilon, mitochondrial [K02135]
- ATP5F1C (102439741): ATP synthase subunit gamma, mitochondrial isoform X3 [K02136]
- ATP5PO (102426043): ATP synthase subunit O, mitochondrial [K02137]
- 102436161: F-type H+-transporting ATPase subunit O [K02137]
- ATP5PD (102442730): ATP synthase subunit d, mitochondrial [K02138]
- ATP5MG (102435903): F-type H+-transporting ATPase subunit g [K02140]
- ATP6V1H (102424885): V-type proton ATPase subunit H isoform X1 [K02144]
- ATP6V1A (102427446): V-type proton ATPase catalytic subunit A isoform X1 [K02145; EC 7.1.2.2]
- ATP6V0D1 (102434740): V-type proton ATPase subunit d 1 [K02146]
- ATP6V0D2 (102442810): V-type proton ATPase subunit d 2 [K02146]
- ATP6V1B1 (102425415): V-type proton ATPase subunit B, kidney isoform [K02147]
- ATP6V1B2 (102439179): V-type proton ATPase subunit B, brain isoform isoform X1 [K02147]
- ATP6V1C2 (102428837): V-type proton ATPase subunit C 2 isoform X2 [K02148]
- ATP6V1C1 (102442571): V-type proton ATPase subunit C 1 isoform X1 [K02148]
- ATP6V1D (102427644): V-type proton ATPase subunit D isoform X1 [K02149]
- ATP6V1E1 (102420621): V-type proton ATPase subunit E 1 isoform X1 [K02150]
- 102425122: V-type proton ATPase subunit E 1-like isoform X1 [K02150]
- ATP6V1E2 (102438262): V-type proton ATPase subunit E 2 [K02150]
- ATP6V1F (102427002): V-type proton ATPase subunit F [K02151]
- ATP6V1G1 (102422711): V-type proton ATPase subunit G 1 [K02152]
- 102430094: V-type proton ATPase subunit G 3 [K02152]
- ATP6V0E1 (102423809): V-type proton ATPase subunit e 1 [K02153]
- ATP6V0A4 (102419050): LOW QUALITY PROTEIN: V-type proton ATPase 116 kDa subunit a [K02154]
- ATP6V0A1 (102421280): V-type proton ATPase 116 kDa subunit a isoform X1 [K02154]
- TCIRG1 (102424559): LOW QUALITY PROTEIN: V-type proton ATPase 116 kDa subunit a [K02154]
- ATP6V0A2 (102434782): V-type proton ATPase 116 kDa subunit a [K02154]
- 102435006: LOW QUALITY PROTEIN: V-type proton ATPase 116 kDa subunit a-like [K02154]
- 102426166: V-type H+-transporting ATPase 16kDa proteolipid subunit [K02155]
- 102429506: V-type H+-transporting ATPase 16kDa proteolipid subunit [K02155]
- ATP6V0C (102430553): V-type proton ATPase 16 kDa proteolipid subunit [K02155]
- COX1 (27214817): cytochrome c oxidase subunit I [K02256; EC 7.1.1.9]
- 102422702: cytochrome c oxidase assembly protein subunit 11 [K02258]
- 102428173: cytochrome c oxidase assembly protein subunit 17 [K02260]
- COX2 (27214819): cytochrome c oxidase subunit II [K02261]
- COX3 (27214796): cytochrome c oxidase subunit III [K02262]
- 102436135: cytochrome c oxidase subunit 4 [K02263]
- 102442350: cytochrome c oxidase subunit 4 [K02263]
- 102438422: cytochrome c oxidase subunit 5a [K02264]
- 102442031: cytochrome c oxidase subunit 5a [K02264]
- 102428328: cytochrome c oxidase subunit 5b [K02265]
- 102419085: cytochrome c oxidase subunit 6a [K02266]
- 102427046: cytochrome c oxidase subunit 6a [K02266]
- 102423763: cytochrome c oxidase subunit 6b [K02267]
- 102424953: cytochrome c oxidase subunit 6b [K02267]
- 102436385: cytochrome c oxidase subunit 6b [K02267]
- 102418419: cytochrome c oxidase subunit 6c [K02268]
- 102422714: cytochrome c oxidase subunit 6c [K02268]
- 102424653: cytochrome c oxidase subunit 6c [K02268]
- 102421764: cytochrome c oxidase subunit 7a [K02270]
- 102439785: cytochrome c oxidase subunit 7a [K02270]
- COX7A2L (102443151): cytochrome c oxidase subunit 7a [K02270]
- 102419247: cytochrome c oxidase subunit 7b [K02271]
- 102433141: cytochrome c oxidase subunit 7b [K02271]
- 102438756: cytochrome c oxidase subunit 7c [K02272]
- 102434465: cytochrome c oxidase subunit 8 [K02273]
- FUOM (102425470): fucose mutarotase isoform X3 [K02431; EC 5.1.3.29]
- GNPDA1 (102433949): glucosamine-6-phosphate isomerase 1 [K02564; EC 3.5.99.6]
- GNPDA2 (102435007): glucosamine-6-phosphate isomerase 2 isoform X1 [K02564; EC 3.5.99.6]
- NDST1 (102431146): bifunctional heparan sulfate N-deacetylase/N-sulfotransferase 1 [K02576; EC 3.5.1.-, 2.8.2.8]
- NDST2 (102437591): bifunctional heparan sulfate N-deacetylase/N-sulfotransferase 2 isoform X1 [K02577; EC 3.5.1.-, 2.8.2.8]
- SLC33A1 (102439116): MFS transporter, PAT family, solute carrier family 33 (acetyl-CoA transportor), member 1 [K03372; EC 2.3.1.-]
- ATP6V0B (102440366): V-type proton ATPase 21 kDa proteolipid subunit [K03661]
- ATP6AP1 (102441095): V-type proton ATPase subunit S1 [K03662]
- ST3GAL6 (102435350): LOW QUALITY PROTEIN: type 2 lactosamine alpha-2,3-sialyltransferase [K03792; EC 2.4.3.6]
- NDUFS4 (102426889): NADH dehydrogenase [ubiquinone] iron-sulfur protein 4, mitochondrial [K03937]
- NDUFS5 (102440837): NADH dehydrogenase [ubiquinone] iron-sulfur protein 5 [K03938]
- NDUFS6 (102426533): NADH dehydrogenase [ubiquinone] iron-sulfur protein 6, mitochondrial [K03939]
- NDUFV3 (102429252): NADH dehydrogenase [ubiquinone] flavoprotein 3, mitochondrial isoform X1 [K03944]
- NDUFA1 (102418704): NADH dehydrogenase [ubiquinone] 1 alpha subcomplex subunit 1 [K03945]
- NDUFA2 (102425409): NADH dehydrogenase [ubiquinone] 1 alpha subcomplex subunit 2 [K03946]
- 102428878: NADH dehydrogenase (ubiquinone) 1 alpha subcomplex subunit 3 [K03947]
- COXFA4L2 (102418576): NADH dehydrogenase [ubiquinone] 1 alpha subcomplex subunit 4-like 2 [K03948]
- COXFA4 (102423248): cytochrome c oxidase subunit NDUFA4 [K03948]
- NDUFA5 (102430417): NADH dehydrogenase [ubiquinone] 1 alpha subcomplex subunit 5 [K03949]
- NDUFA6 (102421407): NADH dehydrogenase [ubiquinone] 1 alpha subcomplex subunit 6 [K03950]
- NDUFA7 (102429063): NADH dehydrogenase [ubiquinone] 1 alpha subcomplex subunit 7 [K03951]
- NDUFA8 (102421078): NADH dehydrogenase [ubiquinone] 1 alpha subcomplex subunit 8 [K03952]
- NDUFA9 (102420888): NADH dehydrogenase [ubiquinone] 1 alpha subcomplex subunit 9, mitochondrial isoform X1 [K03953]
- NDUFA10 (102440646): NADH dehydrogenase [ubiquinone] 1 alpha subcomplex subunit 10, mitochondrial isoform X1 [K03954]
- NDUFAB1 (102440573): acyl carrier protein, mitochondrial [K03955]
- NDUFA11 (102438041): NADH dehydrogenase [ubiquinone] 1 alpha subcomplex subunit 11 [K03956]
- NDUFB1 (102437342): NADH dehydrogenase [ubiquinone] 1 beta subcomplex subunit 1 isoform X2 [K03957]
- NDUFB2 (102420558): NADH dehydrogenase [ubiquinone] 1 beta subcomplex subunit 2, mitochondrial [K03958]
- NDUFB3 (102437232): NADH dehydrogenase [ubiquinone] 1 beta subcomplex subunit 3 [K03959]
- NDUFB4 (102431062): NADH dehydrogenase [ubiquinone] 1 beta subcomplex subunit 4 [K03960]
- NDUFB5 (102430690): NADH dehydrogenase [ubiquinone] 1 beta subcomplex subunit 5, mitochondrial [K03961]
- NDUFB6 (102438033): NADH dehydrogenase [ubiquinone] 1 beta subcomplex subunit 6 isoform X1 [K03962]
- NDUFB7 (102421800): NADH dehydrogenase [ubiquinone] 1 beta subcomplex subunit 7 [K03963]
- NDUFB8 (102428004): NADH dehydrogenase [ubiquinone] 1 beta subcomplex subunit 8, mitochondrial [K03964]
- NDUFB9 (102423255): NADH dehydrogenase [ubiquinone] 1 beta subcomplex subunit 9 [K03965]
- NDUFB10 (102420279): NADH dehydrogenase [ubiquinone] 1 beta subcomplex subunit 10 [K03966]
- NDUFC1 (106697030): NADH dehydrogenase [ubiquinone] 1 subunit C1, mitochondrial [K03967]
- NDUFC2 (102432739): LOW QUALITY PROTEIN: NADH dehydrogenase [ubiquinone] 1 subunit C2 [K03968]
- PIGK (102428764): GPI-anchor transamidase subunit K [K05290]
- PIGS (102429215): GPI-anchor transamidase subunit S [K05291]
- PIGT (102426182): GPI-anchor transamidase subunit T [K05292]
- PIGU (102429491): GPI-anchor transamidase subunit U [K05293]
- 102419640: cytochrome c [K08738]
- 102420929: cytochrome c [K08738]
- 102421025: cytochrome c [K08738]
- 102422013: cytochrome c [K08738]
- 102424392: cytochrome c [K08738]
- 102436841: cytochrome c [K08738]
- B4GALNT3 (102429408): beta-1,4-N-acetylgalactosaminyltransferase 3 [K09656; EC 2.4.1.244]
- CHST9 (102427125): carbohydrate 4-sulfotransferase 9 [K09673; EC 2.8.2.-]
- CHST10 (102432145): carbohydrate 3-sulfotransferase 10 [K09674; EC 2.8.2.-]
- B3GAT2 (102443090): LOW QUALITY PROTEIN: galactosylgalactosylxylosylprotein 3-beta-glucuronosyltransferase 2 [K10157; EC 2.4.1.135]
- NDUFB11 (102441963): NADH dehydrogenase [ubiquinone] 1 beta subcomplex subunit 11, mitochondrial [K11351]
- NDUFA12 (102417554): NADH dehydrogenase [ubiquinone] 1 alpha subcomplex subunit 12 [K11352]
- NDUFA13 (102419958): NADH dehydrogenase [ubiquinone] 1 alpha subcomplex subunit 13 [K11353]
- PDHX (102424846): dihydrolipoamide dehydrogenase-binding protein of pyruvate dehydrogenase complex [K13997]
- PFKFB1 (102420889): 6-phosphofructo-2-kinase/fructose-2, 6-bisphosphatase 1 isoform X1 [K19028; EC 2.7.1.105, 3.1.3.46]
- PFKFB2 (102433477): 6-phosphofructo-2-kinase/fructose-2, 6-bisphosphatase 2 isoform X1 [K19029; EC 2.7.1.105, 3.1.3.46]

Name of this pathway: Metabolic pathways - Myotis lucifugus (little brown bat)
KEGG pathway mlf01100

## Modules complete in this genome
- Steroid hormone biosynthesis, cholesterol => pregnenolone => progesterone (M00107)
- C19/C18-Steroid hormone biosynthesis, pregnenolone => androstenedione => estrone (M00110)
- Serine biosynthesis, glycerate-3P => serine (M00020)
- GABA (gamma-Aminobutyrate) shunt (M00027)
- C10-C20 isoprenoid biosynthesis, non-plant eukaryotes (M00367)
- Urea cycle (M00029)
- Methionine degradation (M00035)
- Ubiquinone biosynthesis, eukaryotes, 4-hydroxybenzoate + polyprenyl-PP => ubiquinone (M00128)
- Pyrimidine degradation, uracil => beta-alanine, thymine => 3-aminoisobutanoate (M00046)
- De novo purine biosynthesis, PRPP + glutamine => IMP (M00048)
- Adenine ribonucleotide biosynthesis, IMP => ADP,ATP (M00049)
- Guanine ribonucleotide biosynthesis, IMP => GDP,GTP (M00050)
- Pyrimidine ribonucleotide biosynthesis, UMP => UDP/UTP,CDP/CTP (M00052)
- Inositol phosphate metabolism, PI=> PIP2 => Ins(1,4,5)P3 => Ins(1,3,4,5)P4 (M00130)
- Inositol phosphate metabolism, Ins(1,3,4,5)P4 => Ins(1,3,4)P3 => myo-inositol (M00131)
- Inositol phosphate metabolism, Ins(1,3,4)P3 => phytate (M00132)
- Polyamine biosynthesis, arginine => ornithine => putrescine (M00134)
- Deoxyribonucleotide biosynthesis, ADP/GDP/CDP/UDP => dATP/dGTP/dCTP/dUTP (M00053)
- Leucine degradation, leucine => acetoacetate + acetyl-CoA (M00036)
- beta-Oxidation, acyl-CoA synthesis (M00086)
- GABA biosynthesis, eukaryotes, putrescine => GABA (M00135)
- GPI-anchor biosynthesis, core oligosaccharide (M00065)
- Lactosylceramide biosynthesis (M00066)
- C1-unit interconversion, eukaryotes (M00141)
- NADH:ubiquinone oxidoreductase, mitochondria (M00142)
- N-glycan precursor biosynthesis (M00055)
- Glycosaminoglycan biosynthesis, chondroitin sulfate backbone (M00058)
- Glycosaminoglycan biosynthesis, heparan sulfate backbone (M00059)
- Cysteine biosynthesis, homocysteine + serine => cysteine (M00338)
- Tryptophan metabolism, tryptophan => kynurenine => 2-aminomuconate (M00038)
- Histidine degradation, histidine => N-formiminoglutamate => glutamate (M00045)
- Creatine pathway (M00047)
- NADH dehydrogenase (ubiquinone) Fe-S protein/flavoprotein complex, mitochondria (M00143)
- NADH dehydrogenase (ubiquinone) 1 alpha subcomplex (M00146)
- NADH dehydrogenase (ubiquinone) 1 beta subcomplex (M00147)
- Citrate cycle, first carbon oxidation, oxaloacetate => 2-oxoglutarate (M00010)
- Glycolysis, core module involving three-carbon compounds (M00002)
- Gluconeogenesis, oxaloacetate => fructose-6P (M00003)
- Pentose phosphate pathway (Pentose phosphate cycle) (M00004)
- PRPP biosynthesis, ribose-5P => PRPP (M00005)
- Pentose phosphate pathway, oxidative phase, glucose-6P => ribulose-5P (M00006)
- Glycolysis (Embden-Meyerhof pathway), glucose => pyruvate (M00001)
- Glutathione biosynthesis, glutamate => glutathione (M00118)
- Fatty acid elongation in endoplasmic reticulum (M00415)
- Pentose phosphate pathway, non-oxidative phase, fructose-6P => ribose-5P (M00007)
- Cholecalciferol biosynthesis (M00103)
- Conjugated bile acid biosynthesis, cholate => taurocholate/glycocholate (M00106)
- Proline biosynthesis, glutamate => proline (M00015)
- Coenzyme A biosynthesis, pantothenate => CoA (M00120)
- C5 isoprenoid biosynthesis, mevalonate pathway (M00095)
- Acylglycerol degradation (M00098)
- Sphingosine biosynthesis (M00099)
- Sphingosine degradation (M00100)
- Cholesterol biosynthesis, FPP => cholesterol (M00101)
- Propanoyl-CoA metabolism, propanoyl-CoA => succinyl-CoA (M00741)
- Cytochrome bc1 complex respiratory unit (M00151)
- Cytochrome bc1 complex (M00152)
- Cytochrome c oxidase (M00154)
- UDP-Glc biosynthesis, Glc => UDP-Glc (M00549)
- Betaine biosynthesis, choline => betaine (M00555)
- Glycine cleavage system (M00621)
- Galactose degradation, Leloir pathway, galactose => alpha-D-glucose-1P (M00632)
- UDP-Gal biosynthesis, Gal => UDP-Gal (M00554)
- Glycosphingolipid biosynthesis, ganglio series, LacCer => GT3 (M00069)
- Glycosphingolipid biosynthesis, lacto-series, LacCer => Lc4Cer (M00070)
- Glycosphingolipid biosynthesis, neolacto-series, LacCer => nLc4Cer (M00071)
- N-glycosylation by oligosaccharyltransferase (M00072)
- N-glycan precursor trimming (M00073)
- N-glycan biosynthesis, complex type (M00075)
- Chondroitin sulfate degradation (M00077)
- V-type ATPase, eukaryotes (M00160)
- Keratan sulfate degradation (M00079)
- Pyruvate oxidation, pyruvate => acetyl-CoA (M00307)
- Fatty acid elongation in mitochondria (M00085)
- beta-Oxidation (M00087)
- Triacylglycerol biosynthesis (M00089)
- Phosphatidylcholine (PC) biosynthesis, choline => PC (M00090)
- Phosphatidylcholine (PC) biosynthesis, PE => PC (M00091)
- Phosphatidylethanolamine (PE) biosynthesis, ethanolamine => PE (M00092)
- Ceramide biosynthesis (M00094)
- beta-Oxidation, peroxisome, VLCFA (M00861)
- Fatty acid biosynthesis in mitochondria, animals (M00873)
- Heme biosynthesis, animals and fungi, glycine => heme (M00868)
- Tetrahydrobiopterin biosynthesis, GTP => BH4 (M00842)
- Arginine biosynthesis, ornithine => arginine (M00844)
- Glycogen degradation, glycogen => glucose-6P (M00855)
- Glycogen biosynthesis, glucose-1P => glycogen/starch (M00854)
- Lipoic acid biosynthesis, eukaryotes, octanoyl-ACP => dihydrolipoyl-H (M00882)
- Lipoic acid biosynthesis, animals and bacteria, octanoyl-ACP => dihydrolipoyl-H => dihydrolipoyl-E2 (M00883)
- Molybdenum cofactor biosynthesis, GTP => molybdenum cofactor (M00880)
- UDP-GlcNAc biosynthesis, eukaryotes, Fru-6P => UDP-GlcNAc (M00892)
- O-glycan biosynthesis, mannose type (core M3) (M00872)
- beta-Oxidation, peroxisome, tri/dihydroxycholestanoyl-CoA => choloyl/chenodeoxycholoyl-CoA (M00862)
- Pyrimidine deoxyribonucleotide biosynthesis, UDP => dTTP (M00938)
- Proline degradation, proline => glutamate (M00970)
- Proline metabolism (M00972)
- Guanine ribonucleotide degradation, GMP => Urate (M00959)
- CMP-Neu5Ac/Neu5Gc biosynthesis, animals, UDP-GlcNAc => CMP-Neu5Ac => CMP-Neu5Gc (M00955)
- Betaine metabolism, animals, betaine => glycine (M00974)
- Adenine ribonucleotide degradation, AMP => Urate (M00958)
- GDP-L-Fuc biosynthesis, GDP-Man => GDP-L-Fuc (M01016)
- GPI-anchor remodeling (M00983)
- UDP-GlcNAc biosynthesis, GlcNAc => UDP-GlcNAc (M01003)
- GDP-Man biosynthesis, Man => GDP-Man (M01015)
- GDP-L-Fuc biosynthesis, L-Fuc => GDP-L-Fuc (M01001)
- GDP-Man biosynthesis, Fru-6P => GDP-Man (M01000)
- C19-Steroid hormone biosynthesis, pregnenolone => testosterone => dihydrotestosterone (M00976)

## Related pathways
- Glycolysis / Gluconeogenesis; Citrate cycle (TCA cycle); Pentose phosphate pathway; Pentose and glucuronate interconversions; Fructose and mannose metabolism; Galactose metabolism; Ascorbate and aldarate metabolism; Fatty acid biosynthesis; Fatty acid elongation; Fatty acid degradation; Steroid biosynthesis; Primary bile acid biosynthesis; Ubiquinone and other terpenoid-quinone biosynthesis; Steroid hormone biosynthesis; Oxidative phosphorylation; Arginine biosynthesis; Purine metabolism; Caffeine metabolism; Pyrimidine metabolism; Alanine, aspartate and glutamate metabolism; Glycine, serine and threonine metabolism; Cysteine and methionine metabolism; Valine, leucine and isoleucine degradation; Valine, leucine and isoleucine biosynthesis; Lysine degradation; Arginine and proline metabolism; Histidine metabolism; Tyrosine metabolism; Phenylalanine metabolism; Tryptophan metabolism; Phenylalanine, tyrosine and tryptophan biosynthesis; beta-Alanine metabolism; Taurine and hypotaurine metabolism; Phosphonate and phosphinate metabolism; Selenocompound metabolism; D-Amino acid metabolism; Glutathione metabolism; Starch and sucrose metabolism; N-Glycan biosynthesis; Other glycan degradation; Mucin type O-glycan biosynthesis; Various types of N-glycan biosynthesis; Other types of O-glycan biosynthesis; Mannose type O-glycan biosynthesis; Amino sugar and nucleotide sugar metabolism; Neomycin, kanamycin and gentamicin biosynthesis; Glycosaminoglycan degradation; Glycosaminoglycan biosynthesis - chondroitin sulfate / dermatan sulfate; Glycosaminoglycan biosynthesis - keratan sulfate; Glycosaminoglycan biosynthesis - heparan sulfate / heparin; Biosynthesis of various nucleotide sugars; Glycerolipid metabolism; Inositol phosphate metabolism; Glycosylphosphatidylinositol (GPI)-anchor biosynthesis; Glycerophospholipid metabolism; Ether lipid metabolism; Arachidonic acid metabolism; Linoleic acid metabolism; alpha-Linolenic acid metabolism; Sphingolipid metabolism; Glycosphingolipid biosynthesis - lacto and neolacto series; Glycosphingolipid biosynthesis - globo and isoglobo series; Glycosphingolipid biosynthesis - ganglio series; Pyruvate metabolism; Glyoxylate and dicarboxylate metabolism; Propanoate metabolism; Butanoate metabolism; One carbon pool by folate; Thiamine metabolism; Riboflavin metabolism; Vitamin B6 metabolism; Nicotinate and nicotinamide metabolism; Pantothenate and CoA biosynthesis; Biotin metabolism; Lipoic acid metabolism; Folate biosynthesis; Retinol metabolism; Porphyrin metabolism; Terpenoid backbone biosynthesis; Nitrogen metabolism; Sulfur metabolism; Metabolism of xenobiotics by cytochrome P450; Drug metabolism - cytochrome P450; Drug metabolism - other enzymes; Biosynthesis of unsaturated fatty acids
